Glycine degradation in Homo sapiens
Subsystem of S1SBMLmodel (MolecularBioinformatics/NAD-GSMM), a genome-scale metabolic model of Homo sapiens. It holds 4 reactions and 4 genes.

1. AOBUTDsm L-2-Amino-3-oxobutanoic acid --> Aminoacetone + CO2 (AOBUTDsm), EC 1.1.1.381
   L-2-Amino-3-oxobutanoic acid + H -> Aminoacetone + CO2  (unknownCompartment2)
   Genes: COBRAProtein295
   Note: Non-enzymatic

2. AACTOORm MitoCore Aminoacetone + H2O + Oxygen --> Methylglyoxal + Ammonia + Hydrogen peroxide (AACTOORm_MitoCore), EC 1.4.3.4
   Aminoacetone + H2O + Oxygen -> Hydrogen peroxide + Methylglyoxal + Ammonia  (unknownCompartment2)
   Genes: MAOB

3. LGTHLm MitoCore Glutathione + Methylglyoxal -->(R)-S-Lactoylglutathione (LGTHLm_MitoCore), EC 4.4.1.5
   Glutathione + Methylglyoxal <-> (R)-S-Lactoylglutathione  (unknownCompartment2)
   Genes: GLO1

4. LDH Dm MitoCore (R)-Lactate + NAD+ --> Pyruvate + NADH + H+ (LDH_Dm_MitoCore), EC 1.1.1.28
   (R)-Lactate + NAD <-> H + NADH + Pyruvate  (unknownCompartment2)
   Genes: LDHD

Genes: COBRAProtein295, MAOB, GLO1, LDHD